Cysteine and methionine metabolism in Pseudomonas putida KT2440
Subsystem of model_ppu5 (SystemsBioinformatics/pub-data), a genome-scale metabolic model of Pseudomonas putida KT2440. It holds 19 reactions and 19 genes.

1. R02291 (L-Aspartate4-semialdehyde+Orthophosphate+NADP+<=>4-Phospho-L-aspartate+NADPH+H+) (001096)
   L-Aspartate 4-semialdehyde + Orthophosphate + NADP+ <-> 4-Phospho-L-aspartate + H+ + NADPH  (C 00001)
   Genes: PP_1992

2. R04858 (S-Adenosyl-L-methionine+DNAcytosine<=>S-Adenosyl-L-homocysteine+DNA5-methylcytosine) (001739)
   S-Adenosyl-L-methionine + DNA cytosine <-> DNA 5-methylcytosine + S-Adenosyl-L-homocysteine  (C 00001)
   Genes: PP_1541 or PP_3029

3. R00650 (S-Adenosyl-L-methionine+L-Homocysteine<=>S-Adenosyl-L-homocysteine+L-Methionine) (005815)
   S-Adenosyl-L-methionine + L-Homocysteine <-> L-Methionine + S-Adenosyl-L-homocysteine  (C 00001)
   Genes: PP_0658

4. R00194 (S-Adenosyl-L-homocysteine+H2O<=>S-Ribosyl-L-homocysteine+Adenine) (003758)
   H2O + S-Adenosyl-L-homocysteine <-> Adenine + S-Ribosyl-L-homocysteine  (C 00001)
   Genes: PP_3254

5. R01401 (5'-Methylthioadenosine+H2O<=>Adenine+5-Methylthio-D-ribose) (003599)
   5''-Methylthioadenosine + H2O <-> 5-Methylthio-D-ribose + Adenine  (C 00001)
   Genes: PP_3254

6. R02025 (L-Methionine+Thioredoxindisulfide+H2O<=>L-MethionineS-oxide+Thioredoxin) (002587)
   L-Methionine + Thioredoxin disulfide + H2O <-> L-Methionine S-oxide + Thioredoxin  (C 00001)
   Genes: PP_1877

7. R03105 (Mercaptopyruvate+Thioredoxin<=>Hydrogensulfide+Pyruvate+Thioredoxindisulfide) (009558)
   Mercaptopyruvate + Thioredoxin <-> Hydrogen sulfide + Thioredoxin disulfide + Pyruvate  (C 00001)
   Genes: PP_5118

8. R00897 (O-Acetyl-L-serine+Hydrogensulfide<=>L-Cysteine+Acetate) (010022)
   Hydrogen sulfide + O-Acetyl-L-serine <-> Acetate + L-Cysteine  (C 00001)
   Genes: PP_1113

9. R01287 (O-Acetyl-L-homoserine+Hydrogensulfide<=>L-Homocysteine+Acetate) (005088)
   O-Acetyl-L-homoserine + Hydrogen sulfide <-> Acetate + L-Homocysteine  (C 00001)
   Genes: PP_2528

10. R01288 (O-Succinyl-L-homoserine+Hydrogensulfide<=>L-Homocysteine+Succinate) (005089)
   Hydrogen sulfide + O-Succinyl-L-homoserine <-> Succinate + L-Homocysteine  (C 00001)
   Genes: PP_0659

11. R04405 (5-Methyltetrahydropteroyltri-L-glutamate+L-Homocysteine<=>Tetrahydropteroyltri-L-glutamate+L-Methionine) (010051)
   5-Methyltetrahydropteroyltri-L-glutamate + L-Homocysteine <-> Tetrahydropteroyltri-L-glutamate + L-Methionine  (C 00001)
   Genes: PP_2698

12. R00654 (L-Methionine+H2O<=>Methanethiol+Ammonia+2-Oxobutanoate) (005873)
   L-Methionine + H2O <-> 2-Oxobutanoate + Methanethiol + Ammonia  (C 00001)
   Genes: PP_1308

13. R00999 (O-Succinyl-L-homoserine+H2O<=>2-Oxobutanoate+Succinate+Ammonia) (009165)
   O-Succinyl-L-homoserine + H2O <-> 2-Oxobutanoate + Succinate + Ammonia  (C 00001)
   Genes: PP_0659

14. R00997 (1-Aminocyclopropane-1-carboxylate+H2O<=>2-Oxobutanoate+Ammonia) (009163)
   1-Aminocyclopropane-1-carboxylate + H2O <-> 2-Oxobutanoate + Ammonia  (C 00001)
   Genes: PP_2009

15. R03260 (O-Succinyl-L-homoserine+L-Cysteine<=>L-Cystathionine+Succinate) (008824)
   O-Succinyl-L-homoserine + L-Cysteine <-> L-Cystathionine + Succinate  (C 00001)
   Genes: PP_0659

16. R03217 (O-Acetyl-L-homoserine+L-Cysteine<=>L-Cystathionine+Acetate) (009334)
   O-Acetyl-L-homoserine + L-Cysteine <-> L-Cystathionine + Acetate  (C 00001)
   Genes: PP_0659

17. R00893 (L-Cysteine+Oxygen<=>3-Sulfino-L-alanine) (010015)
   Oxygen + L-Cysteine <-> 3-Sulfino-L-alanine  (C 00001)
   Genes: PP_3216

18. R00586 (L-Serine+Acetyl-CoA<=>O-Acetyl-L-serine+CoA) (006471)
   L-Serine + Acetyl-CoA <-> O-Acetyl-L-serine + CoA  (C 00001)
   Genes: PP_0840 or PP_0228

19. R00590 (L-Serine<=>Dehydroalanine+H2O) (006478)
   L-Serine <-> Dehydroalanine + H2O  (C 00001)
   Genes: PP_0297 or PP_3144 or PP_0987